A KEGG organism pathway
Organism: Enterobacter sp. AN-K1 (Prokaryotes > Bacteria > Enterobacteria > Enterobacter)
Projected from a reference pathway through KEGG orthologs, so not all of it need apply to this organism.

Reaction sequence 1:
Step 1: Pyruvate + Thiamin diphosphate => 2-(alpha-Hydroxyethyl)thiamine diphosphate. Pyruvate + Thiamin diphosphate <=> 2-(alpha-Hydroxyethyl)thiamine diphosphate + CO2 (R00014, EC 1.2.4.1). Catalysed by pyruvate dehydrogenase E1 component: aceE (LOC22_14595).
Step 2: 2-(alpha-Hydroxyethyl)thiamine diphosphate + Enzyme N6-(lipoyl)lysine <=> [Dihydrolipoyllysine-residue acetyltransferase] S-acetyldihydrolipoyllysine + Thiamin diphosphate (R03270, EC 1.2.4.1). Catalysed by pyruvate dehydrogenase E1 component: aceE.
Step 3: [Dihydrolipoyllysine-residue acetyltransferase] S-acetyldihydrolipoyllysine <=> Acetyl-CoA + Enzyme N6-(dihydrolipoyl)lysine. Acetyl-CoA + Enzyme N6-(dihydrolipoyl)lysine <=> CoA + [Dihydrolipoyllysine-residue acetyltransferase] S-acetyldihydrolipoyllysine (R02569, EC 2.3.1.12). Catalysed by pyruvate dehydrogenase E2 component (dihydrolipoyllysine-residue acetyltransferase): aceF (LOC22_14600).
  Alternative to steps 1-3: Pyruvate => Acetyl-CoA. Pyruvate + CoA + NAD+ <=> Acetyl-CoA + CO2 + NADH + H+ (R00209, EC 1.2.1.104). Catalysed by pyruvate dehydrogenase E1 component: aceE; dihydrolipoyl dehydrogenase: lpdA (LOC22_14605); pyruvate dehydrogenase E2 component (dihydrolipoyllysine-residue acetyltransferase): aceF. Alternatively: 2 Reduced ferredoxin + Acetyl-CoA + CO2 + 2 H+ <=> 2 Oxidized ferredoxin + Pyruvate + CoA (R01196, EC 1.2.7.1). Catalysed by pyruvate-ferredoxin/flavodoxin oxidoreductase: nifJ (LOC22_00050). Alternatively: Pyruvate + CoA + Oxidized flavodoxin <=> Acetyl-CoA + CO2 + Reduced flavodoxin (R10866, EC 1.2.8.1). Catalysed by pyruvate-ferredoxin/flavodoxin oxidoreductase: nifJ.
Step 4: Enzyme N6-(dihydrolipoyl)lysine <=> Enzyme N6-(lipoyl)lysine. Enzyme N6-(dihydrolipoyl)lysine + NAD+ <=> Enzyme N6-(lipoyl)lysine + NADH + H+ (R07618, EC 1.8.1.4). Catalysed by dihydrolipoyl dehydrogenase: lpdA.

Reaction sequence 2:
Step 1: Acetyl-CoA <=> Acetyl phosphate. Acetyl-CoA + Orthophosphate <=> CoA + Acetyl phosphate (R00230, EC 2.3.1.8). Catalysed by phosphate acetyltransferase: pta (LOC22_03525).
Step 2: Acetyl phosphate <=> Acetate. ATP + Acetate <=> ADP + Acetyl phosphate (R00315, EC 2.7.2.1). Catalysed by acetate kinase: ackA (LOC22_03520).

Reaction sequence 3:
Step 1: Phosphoenolpyruvate + CO2 => Oxaloacetate. Orthophosphate + Oxaloacetate <=> H2O + Phosphoenolpyruvate + CO2 (R00345, EC 4.1.1.31). Catalysed by phosphoenolpyruvate carboxylase: ppc (LOC22_10060).
Step 2: Oxaloacetate <=> (S)-Malate. (S)-Malate + NAD+ <=> Oxaloacetate + NADH + H+ (R00342, EC 1.1.1.37). Catalysed by malate dehydrogenase: mdh (LOC22_08295).

Further reactions:
  (S)-Malate <=> Pyruvate + CO2. (S)-Malate + NADP+ <=> Pyruvate + CO2 + NADPH + H+ (R00216, EC 1.1.1.40). Catalysed by malate dehydrogenase (oxaloacetate-decarboxylating)(NADP+): maeB (LOC22_04010).
  Pyruvate <=> Phosphoenolpyruvate. ATP + Pyruvate + H2O <=> AMP + Phosphoenolpyruvate + Orthophosphate (R00199, EC 2.7.9.2). Catalysed by pyruvate, water dikinase: ppsA (LOC22_19670).
  Phosphoenolpyruvate => Pyruvate. ATP + Pyruvate <=> ADP + Phosphoenolpyruvate (R00200, EC 2.7.1.40). Catalysed by pyruvate kinase: pykF (LOC22_19820), pyk (LOC22_01305).
  Acetyl phosphate => Acetate. Acetyl phosphate + H2O <=> Acetate + Orthophosphate (R00317, EC 3.6.1.7). Catalysed by acylphosphatase: yccX (LOC22_18470).
  Acetyl-CoA + Formate <=> Pyruvate. Acetyl-CoA + Formate <=> CoA + Pyruvate (R00212, EC 2.3.1.54). Catalysed by formate C-acetyltransferase: pflB (LOC22_18185), pflB (LOC22_07705).
  Acetate <=> Acetyl adenylate. ATP + Acetate <=> Diphosphate + Acetyl adenylate (R00316, EC 6.2.1.1). Catalysed by acetyl-CoA synthetase: acs (LOC22_12500).
  Acetyl adenylate <=> Acetyl-CoA. Acetyl adenylate + CoA <=> AMP + Acetyl-CoA (R00236, EC 6.2.1.1). Catalysed by acetyl-CoA synthetase: acs.
  Acetyl-CoA => Acetoacetyl-CoA. 2 Acetyl-CoA <=> CoA + Acetoacetyl-CoA (R00238, EC 2.3.1.9). Catalysed by acetyl-CoA C-acetyltransferase: LOC22_06430.
  Acetyl-CoA => (S)-Malate. (S)-Malate + CoA <=> Acetyl-CoA + H2O + Glyoxylate (R00472, EC 2.3.3.9). Catalysed by malate synthase: aceB (LOC22_12210).
  (S)-Malate <=> Pyruvate. (S)-Malate + NAD+ <=> Pyruvate + CO2 + NADH + H+ (R00214, EC 1.1.1.38). Catalysed by malate dehydrogenase (oxaloacetate-decarboxylating): LOC22_21555.
  Pyruvate => Acetate. Pyruvate + Ubiquinone + H2O <=> Acetate + Ubiquinol + CO2 (R03145, EC 1.2.5.1). Catalysed by pyruvate dehydrogenase (quinone): poxB (LOC22_18045).
  Acetyl-CoA => Malonyl-CoA. ATP + Acetyl-CoA + HCO3- <=> ADP + Orthophosphate + Malonyl-CoA (R00742, EC 6.4.1.2). Catalysed by acetyl-CoA carboxylase, biotin carboxylase subunit: accC (LOC22_08405); acetyl-CoA carboxylase carboxyl transferase subunit alpha: accA (LOC22_14960); acetyl-CoA carboxylase carboxyl transferase subunit beta: accD (LOC22_03660); acetyl-CoA carboxylase biotin carboxyl carrier protein: accB (LOC22_08400).
  Acetyl-CoA => alpha-Isopropylmalate. alpha-Isopropylmalate + CoA <=> Acetyl-CoA + 3-Methyl-2-oxobutanoic acid + H2O (R01213, EC 2.3.3.13). Catalysed by 2-isopropylmalate synthase: leuA (LOC22_14405), leuA (LOC22_05650).
  Pyruvate <=> (R)-Lactate. (R)-Lactate + Quinone <=> Pyruvate + Hydroquinone (R11591, EC 1.1.5.12). Catalysed by D-lactate dehydrogenase (quinone): dld (LOC22_02970).
  (R)-Lactate <=> Pyruvate. (R)-Lactate + NAD+ <=> Pyruvate + NADH + H+ (R00704, EC 1.1.1.28). Catalysed by D-lactate dehydrogenase (quinone): dld; D-lactate dehydrogenase: LOC22_20645.
  Oxaloacetate <=> Phosphoenolpyruvate. ATP + Oxaloacetate <=> ADP + Phosphoenolpyruvate + CO2 (R00341, EC 4.1.1.49). Catalysed by phosphoenolpyruvate carboxykinase (ATP): pckA (LOC22_09015).
  Phosphoenolpyruvate => Pyruvate. Nucleoside triphosphate + Pyruvate <=> NDP + Phosphoenolpyruvate (R02320, EC 2.7.1.40). Catalysed by pyruvate kinase: pykF, pyk.
  (S)-Malate <=> Fumarate. (S)-Malate <=> Fumarate + H2O (R01082, EC 4.2.1.2). Catalysed by fumarate hydratase D: fumD (LOC22_19850); fumarate hydratase, class I: LOC22_20170, LOC22_02210; fumarate hydratase, class II: fumC (LOC22_20175).
  Fumarate => Succinate. Quinone + Succinate <=> Hydroquinone + Fumarate (R02164, EC 1.3.5.1). Catalysed by succinate dehydrogenase flavoprotein subunit: frdA (LOC22_12840); succinate dehydrogenase iron-sulfur subunit: frdB (LOC22_12835); succinate dehydrogenase subunit C: frdC (LOC22_12830); succinate dehydrogenase subunit D: frdD (LOC22_12825).
  (S)-Malate <=> Oxaloacetate. (S)-Malate + FAD <=> Oxaloacetate + FADH2 (R01257, EC 1.1.5.4). Catalysed by malate dehydrogenase (quinone): mqo (LOC22_03230).
  (S)-Lactate => Pyruvate. (S)-Lactate + 2 Ferricytochrome c <=> Pyruvate + 2 Ferrocytochrome c + 2 H+ (R00196, EC 1.1.2.3). Catalysed by L-lactate dehydrogenase (cytochrome): lldD (LOC22_09895).
  Ethanol <=> Acetaldehyde. Ethanol + NADP+ <=> Acetaldehyde + NADPH + H+ (R00746, EC 1.1.1.2). Catalysed by alcohol/geraniol dehydrogenase (NADP+): LOC22_08190.
  Acetaldehyde <=> Acetyl-CoA. Acetaldehyde + CoA + NAD+ <=> Acetyl-CoA + NADH + H+ (R00228, EC 1.2.1.10). Catalysed by acetaldehyde dehydrogenase / alcohol dehydrogenase: adhE (LOC22_00550).
  Acetaldehyde <=> Acetate. Acetaldehyde + NADP+ + H2O <=> Acetate + NADPH + H+ (R00711, EC 1.2.1.-). Catalysed by aldehyde dehydrogenase: aldB (LOC22_09820).
  Ethanol <=> Acetaldehyde. Ethanol + NAD+ <=> Acetaldehyde + NADH + H+ (R00754, EC 1.1.1.1). Catalysed by alcohol dehydrogenase: fucO (LOC22_10280); S-(hydroxymethyl)glutathione dehydrogenase / alcohol dehydrogenase: LOC22_20970; acetaldehyde dehydrogenase / alcohol dehydrogenase: adhE; alcohol dehydrogenase, propanol-preferring: adhP (LOC22_21565).
  (R)-S-Lactoylglutathione => (R)-Lactate. (R)-S-Lactoylglutathione + H2O <=> Glutathione + (R)-Lactate (R01736, EC 3.1.2.6). Catalysed by hydroxyacylglutathione hydrolase: gloB (LOC22_15100), LOC22_18300.
  (R)-Lactaldehyde <=> Methylglyoxal. (R)-Lactaldehyde + NAD+ <=> Methylglyoxal + NADH + H+ (R02527, EC 1.1.1.79). Catalysed by glyoxylate/hydroxypyruvate reductase: ghrA (LOC22_18690).
  Methylglyoxal => Pyruvate. Methylglyoxal + NAD+ + H2O <=> Pyruvate + NADH + H+ (R00203, EC 1.2.1.22). Catalysed by lactaldehyde dehydrogenase / glycolaldehyde dehydrogenase: aldA (LOC22_20885).
  (S)-Lactaldehyde => (S)-Lactate. (S)-Lactaldehyde + NAD+ + H2O <=> (S)-Lactate + NADH + H+ (R01446, EC 1.2.1.22). Catalysed by lactaldehyde dehydrogenase / glycolaldehyde dehydrogenase: aldA.
  (R)-S-Lactoylglutathione <=> Methylglyoxal. (R)-S-Lactoylglutathione <=> Glutathione + Methylglyoxal (R02530, EC 4.4.1.5). Catalysed by lactoylglutathione lyase: LOC22_13625, gloA (LOC22_19985).

Other genes on the map:
  ghrB (LOC22_11940): glyoxylate/hydroxypyruvate reductase GhrB [K00090; EC 1.1.1.79, 1.1.1.81, 1.1.1.215]

Compounds on the reference map, across all species:
Pyruvate; Acetyl-CoA; Acetate; Oxaloacetate; Succinate; Formate; Thiamin diphosphate; Phosphoenolpyruvate; Malonyl-CoA; Acetaldehyde; Fumarate; (S)-Malate; (S)-Lactate; Acetyl phosphate; (R)-Lactate; Acetoacetyl-CoA; (S)-Lactaldehyde; Ethanol; Methylglyoxal; (R)-Lactaldehyde; (R)-2-Hydroxybutane-1,2,4-tricarboxylate; (R)-2-Ethylmalate; alpha-Isopropylmalate; Acetylenedicarboxylate; (R)-S-Lactoylglutathione; 2-Hydroxyethylenedicarboxylate; 2-(alpha-Hydroxyethyl)thiamine diphosphate; Acetyl adenylate; 2-Propylmalate; Enzyme N6-(lipoyl)lysine; Enzyme N6-(dihydrolipoyl)lysine; [Dihydrolipoyllysine-residue acetyltransferase] S-acetyldihydrolipoyllysine

Name of this pathway: Pyruvate metabolism - Enterobacter sp. AN-K1
KEGG pathway enk00620
Class: Metabolism > Carbohydrate metabolism

Modules complete in this genome:
  Phosphate acetyltransferase-acetate kinase pathway, acetyl-CoA => acetate (M00579)
  CAM (Crassulacean acid metabolism), dark (M00168)
  Pyruvate oxidation, pyruvate => acetyl-CoA (M00307)

Related pathways:
  Glycolysis / Gluconeogenesis; Citrate cycle (TCA cycle); Fatty acid biosynthesis; Alanine, aspartate and glutamate metabolism; Glycine, serine and threonine metabolism; Valine, leucine and isoleucine biosynthesis; Lysine biosynthesis; Glyoxylate and dicarboxylate metabolism; Propanoate metabolism; Butanoate metabolism; Nicotinate and nicotinamide metabolism
